Lysine biosynthesis in an organism or community that the file does not name
Subsystem of 1496.6009.PATRIC.KEGGprot.bhi (csbl/cdifficile_diet_interactions), a genome-scale metabolic model of an organism or community that the file does not name. It holds 12 reactions and 37 genes.
The model file names no subsystems; reactions are grouped by the subsystem or pathway that their identifiers have in BiGG, VMH, KEGG or MetaCyc, so a group may be only a fragment of its pathway.
Identifiers like pdc:CDIF630_00257 are KEGG genes, often of other species, which seem to stand in for this genome's matching genes.

reaction | equation | compartment | EC | gene rule | PMID
N-Succinyl-LL-2,6-diaminoheptanedioate amidohydrolase | N-Succinyl-L-2,6-diaminopimelate + H2O ⇌ Succinate + LL-2,6-Diaminopimelate | cytosol | 3.5.1.18 | pdc:CDIF630_00257 or cdc:CD196_1852 or puf:UFO1_1051 or lacy:A4V08_35160 or jeh:EJN90_09380 or plx:CW734_04390 or cdf:CD630_02910 or tli:Tlie_0019 or pub:SAR11_0462 or bsj:UP17_02535 | -
N6-Acetyl-LL-2,6-diaminoheptanedioate amidohydrolase | N-acetyl-LL-2,6-diaminopimelate + H2O ⇌ Acetate + LL-2,6-Diaminopimelate | cytosol | 3.5.1.47 | mpz:Marpi_0578 or cdf:CD630_32210 | -
DAPE | LL-2,6-Diaminopimelate ⇌ meso-2,6-Diaminopimelate | cytosol | 5.1.1.7 | cdf:CD630_25900 | -
DAP-decarboxylase | H+ + meso-2,6-Diaminopimelate → L-Lysine + CO2 | cytosol | 4.1.1.20 | cdc:CD196_1917 or caer:CSV91_01285 or cdf:CD630_18080 | -
Udp-N-Acetylmuramoyl-L-Alanyl-D-Glutamate:(L)-Meso-2,6-Diaminoheptanedioate Gamma-Ligase (Adp-Forming) | ATP + meso-2,6-Diaminopimelate + UDP-N-acetylmuramoyl-L-alanyl-D-glutamate → UDP-N-acetylmuramoyl-L-alanyl-D-gamma-glutamyl-meso-2-6-diaminopimelate + ADP + Phosphate + H+ | cytosol | 6.3.2.13 | cdf:CD630_26640 or smur:BWP33_05770 | -
UDP-N-acetylmuramoyl-L-alanyl-D-glutamyl-meso-2,6-diaminopimeloyl-D-alanyl-D-alanine synthetase | UDP-N-acetylmuramoyl-L-alanyl-D-gamma-glutamyl-meso-2-6-diaminopimelate + ATP + Ala-Ala ⇌ UDP-N-acetylmuramoyl-L-alanyl-D-glutamyl-6-carboxy-L-lysyl-D-alanyl- D-alanine + ADP + Phosphate + H+ | cytosol | 6.3.2.10, 6.3.2.15 | dsf:UWK_01734 or thu:AC731_011185 or halk:CUU95_12670 or cdf:CD630_26550 | -
2-Aminoadipic Aminotransferase | L-2-Aminoadipate + 2-Oxoglutarate ⇌ 2-Oxoadipate + L-Glutamate | cytosol | 2.6.1.39 | kbs:EPA93_25850 or dai:Desaci_2415 or dgi:Desgi_0526 or aoe:Clos_1183 or pdc:CDIF630_02666 or cck:Ccar_08480 or cdrk:B9W14_12950 or cdf:CD630_36640 or mas:Mahau_2250 or roc:HF520_02675 | -
N-Succinyl-L-2,6-Diaminoheptanedioate:2-Oxoglutarate Amino-Transferase | 2-Oxoglutarate + N-Succinyl-L-2,6-diaminopimelate ⇌ N-Succinyl-L-2-amino-6-oxopimelate + L-Glutamate | cytosol | 2.6.1.17 | cdc:CD196_1901 | -
Succinyl-Coa:2,3,4,5-Tetrahydropyridine-2,6-Dicarboxylate N-Succinyltransferase | H2O + Succinyl-CoA + tetrahydrodipicolinate ⇌ N-Succinyl-L-2-amino-6-oxopimelate + CoA | cytosol | 2.3.1.117 | cdf:CD630_32270 | -
(S)-2,3,4,5-tetrahydropyridine-2,6-dicarboxylate:NAD(P)+ oxidoreductase | tetrahydrodipicolinate + NAD ⇌ Dihydrodipicolinate + NADH + H+ | cytosol | 1.3.1.26 | cdf:CD630_32260 or cdf:CD630_32290 | -
(S)-2,3,4,5-tetrahydropyridine-2,6-dicarboxylate:NAD(P)+ oxidoreductase | NADP + tetrahydrodipicolinate ⇌ NADPH + H+ + Dihydrodipicolinate | cytosol | 1.3.1.26 | cdf:CD630_32260 or cdf:CD630_32290 | -
Homocitrate Synthase | H2O + Acetyl-CoA + 2-Oxoglutarate → Homocitrate + CoA + H+ | cytosol | 2.3.3.14, 4.1.3.21 | cdf:CD630_08320 | -